Pathway: Biosynthesis of secondary metabolites - Enterobacter cloacae ECNIH2 (part 2 of 3)
KEGG pathway ecle01110
Organism: Enterobacter cloacae ECNIH2 (Prokaryotes > Bacteria > Enterobacteria > Enterobacter)
Derived from the reference map by orthology, which does not show that the pathway is active here.

Pantothenate biosynthesis, valine/L-aspartate => pantothenate (module M00119, complete in this genome)
(2) 3-Methyl-2-oxobutanoic acid <=> 2-Dehydropantoate. 5,10-Methylenetetrahydrofolate + 3-Methyl-2-oxobutanoic acid + H2O <=> Tetrahydrofolate + 2-Dehydropantoate (R01226, EC 2.1.2.11). Catalysed by 3-methyl-2-oxobutanoate hydroxymethyltransferase: panB (ECNIH2_04845).
(3) 2-Dehydropantoate <=> (R)-Pantoate. (R)-Pantoate + NADP+ <=> 2-Dehydropantoate + NADPH + H+ (R02472, EC 1.1.1.169). Catalysed by 2-dehydropantoate 2-reductase: ECNIH2_05805, ECNIH2_06480.
(4) New starting compound: L-Aspartate <=> beta-Alanine. L-Aspartate <=> beta-Alanine + CO2 (R00489, EC 4.1.1.11). Catalysed by aspartate 1-decarboxylase: ECNIH2_04835.
(5) (R)-Pantoate + beta-Alanine <=> Pantothenate. ATP + (R)-Pantoate + beta-Alanine <=> AMP + Diphosphate + Pantothenate (R02473, EC 6.3.2.1). Catalysed by pantoate--beta-alanine ligase: panC (ECNIH2_04840).

Leucine biosynthesis, 2-oxoisovalerate => 2-oxoisocaproate (module M00432, complete in this genome)
(1) 3-Methyl-2-oxobutanoic acid + Acetyl-CoA <=> alpha-Isopropylmalate. alpha-Isopropylmalate + CoA <=> Acetyl-CoA + 3-Methyl-2-oxobutanoic acid + H2O (R01213, EC 2.3.3.13). Catalysed by 2-isopropylmalate synthase: ECNIH2_04515, ECNIH2_17820.
(2) alpha-Isopropylmalate <=> (2R,3S)-3-Isopropylmalate. alpha-Isopropylmalate <=> 2-Isopropylmaleate + H2O (R03968, EC 4.2.1.33). Catalysed by 3-isopropylmalate/(R)-2-methylmalate dehydratase large subunit: ECNIH2_04505; 3-isopropylmalate/(R)-2-methylmalate dehydratase small subunit: leuD (ECNIH2_04500). Then: (2R,3S)-3-Isopropylmalate <=> 2-Isopropylmaleate + H2O (R04001, EC 4.2.1.33). Catalysed by 3-isopropylmalate/(R)-2-methylmalate dehydratase large subunit: ECNIH2_04505; 3-isopropylmalate/(R)-2-methylmalate dehydratase small subunit: leuD.
(3) (2R,3S)-3-Isopropylmalate => 4-Methyl-2-oxopentanoate. (2R,3S)-3-Isopropylmalate + NAD+ <=> (2S)-2-Isopropyl-3-oxosuccinate + NADH + H+ (R04426, EC 1.1.1.85). Catalysed by 3-isopropylmalate dehydrogenase: ECNIH2_04510. Then: 4-Methyl-2-oxopentanoate + CO2 <=> (2S)-2-Isopropyl-3-oxosuccinate (R01652). Non-enzymatic.

Aerobactin biosynthesis, lysine => aerobactin (module M00918, complete in this genome)
(1) L-Lysine <=> N6-Hydroxy-L-lysine. L-Lysine + Oxygen + NADPH + H+ <=> N6-Hydroxy-L-lysine + NADP+ + H2O (R00448, EC 1.14.13.59). Catalysed by lysine N6-hydroxylase: ECNIH2_14835.
(2) N6-Hydroxy-L-lysine <=> N6-Acetyl-N6-hydroxy-L-lysine. Acetyl-CoA + N6-Hydroxy-L-lysine <=> CoA + N6-Acetyl-N6-hydroxy-L-lysine (R03168, EC 2.3.1.102). Catalysed by acetyl CoA:N6-hydroxylysine acetyl transferase: ECNIH2_14825.
(3) N6-Acetyl-N6-hydroxy-L-lysine + Citrate <=> N2-Citryl-N6-acetyl-N6-hydroxy-L-lysine. Citrate + N6-Acetyl-N6-hydroxy-L-lysine + ATP <=> N2-Citryl-N6-acetyl-N6-hydroxy-L-lysine + AMP + Diphosphate (R10090, EC 6.3.2.38). Catalysed by N2-citryl-N6-acetyl-N6-hydroxylysine synthase: ECNIH2_14820.
(4) N2-Citryl-N6-acetyl-N6-hydroxy-L-lysine <=> Aerobactin. N2-Citryl-N6-acetyl-N6-hydroxy-L-lysine + N6-Acetyl-N6-hydroxy-L-lysine + ATP <=> Aerobactin + AMP + Diphosphate (R10091, EC 6.3.2.39). Catalysed by aerobactin synthase: ECNIH2_14830.

Phenylalanine biosynthesis, chorismate => phenylpyruvate => phenylalanine (module M00024, complete in this genome)
(1) Chorismate <=> Prephenate (R01715, EC 5.4.99.5). Catalysed by chorismate mutase / prephenate dehydratase: pheA (ECNIH2_17395); chorismate mutase / prephenate dehydrogenase: tyrA (ECNIH2_17405).
(2) Prephenate <=> Phenylpyruvate. Prephenate <=> Phenylpyruvate + H2O + CO2 (R01373, EC 4.2.1.51). Catalysed by chorismate mutase / prephenate dehydratase: pheA.
(3) Phenylpyruvate <=> L-Phenylalanine. L-Phenylalanine + 2-Oxoglutarate <=> Phenylpyruvate + L-Glutamate (R00694, EC 2.6.1.1, 2.6.1.57, 2.6.1.9). Catalysed by aspartate aminotransferase: ECNIH2_08510; histidinol-phosphate aminotransferase: ECNIH2_14995; aromatic-amino-acid transaminase: ECNIH2_02490.

Cysteine biosynthesis, serine => cysteine (module M00021, complete in this genome)
(1) L-Serine <=> O-Acetyl-L-serine. L-Serine + Acetyl-CoA <=> O-Acetyl-L-serine + CoA (R00586, EC 2.3.1.30). Catalysed by serine O-acetyltransferase: cysE (ECNIH2_01410).
(2) O-Acetyl-L-serine + Hydrogen sulfide <=> L-Cysteine. O-Acetyl-L-serine + Hydrogen sulfide <=> L-Cysteine + Acetate (R00897, EC 2.5.1.47). Catalysed by cysteine synthase: ECNIH2_05960, ECNIH2_16450.

C10-C20 isoprenoid biosynthesis, bacteria (module M00364, complete in this genome)
(1) Dimethylallyl diphosphate + Isopentenyl diphosphate <=> Geranyl diphosphate. Dimethylallyl diphosphate + Isopentenyl diphosphate <=> Diphosphate + Geranyl diphosphate (R01658, EC 2.5.1.1). Catalysed by farnesyl diphosphate synthase: ECNIH2_05765.
(2) Geranyl diphosphate + Isopentenyl diphosphate <=> trans,trans-Farnesyl diphosphate. Geranyl diphosphate + Isopentenyl diphosphate <=> Diphosphate + trans,trans-Farnesyl diphosphate (R02003, EC 2.5.1.10). Catalysed by farnesyl diphosphate synthase: ECNIH2_05765.
(3) trans,trans-Farnesyl diphosphate + Isopentenyl diphosphate <=> Geranylgeranyl diphosphate. Reaction R02061. No gene is listed for this step.

Lysine biosynthesis, DAP aminotransferase pathway, aspartate => lysine (module M00527, partly present)
(1) L-Aspartate <=> 4-Phospho-L-aspartate. Reaction R00480 (ECNIH2_02050, thrA, metL), as in step 1 of module M00018.
(2) 4-Phospho-L-aspartate <=> L-Aspartate 4-semialdehyde. Reaction R02291 (ECNIH2_21835), as in step 2 of module M00018.
(3) L-Aspartate 4-semialdehyde <=> (2S,4S)-4-Hydroxy-2,3,4,5-tetrahydrodipicolinate. L-Aspartate 4-semialdehyde + Pyruvate <=> (2S,4S)-4-Hydroxy-2,3,4,5-tetrahydrodipicolinate + H2O (R10147, EC 4.3.3.7). Catalysed by 4-hydroxy-tetrahydrodipicolinate synthase: ECNIH2_16650.
(4) (2S,4S)-4-Hydroxy-2,3,4,5-tetrahydrodipicolinate <=> 2,3,4,5-Tetrahydrodipicolinate. 2,3,4,5-Tetrahydrodipicolinate + NAD+ + H2O <=> (2S,4S)-4-Hydroxy-2,3,4,5-tetrahydrodipicolinate + NADH + H+ (R04198, EC 1.17.1.8). Catalysed by 4-hydroxy-tetrahydrodipicolinate reductase: ECNIH2_04350. Alternatively: 2,3,4,5-Tetrahydrodipicolinate + NADP+ + H2O <=> (2S,4S)-4-Hydroxy-2,3,4,5-tetrahydrodipicolinate + NADPH + H+ (R04199, EC 1.17.1.8). Catalysed by 4-hydroxy-tetrahydrodipicolinate reductase: ECNIH2_04350.
(5) 2,3,4,5-Tetrahydrodipicolinate <=> LL-2,6-Diaminoheptanedioate. Reaction R07613. No gene is listed for this step.
(6) LL-2,6-Diaminoheptanedioate <=> meso-2,6-Diaminoheptanedioate (R02735, EC 5.1.1.7). Catalysed by diaminopimelate epimerase: dapF (ECNIH2_01555).
(7) meso-2,6-Diaminoheptanedioate <=> L-Lysine. meso-2,6-Diaminoheptanedioate <=> L-Lysine + CO2 (R00451, EC 4.1.1.20). Catalysed by diaminopimelate decarboxylase: ECNIH2_18535.

Ornithine-ammonia cycle (module M00978, partly present)
(1) Ammonia <=> L-Glutamine. ATP + L-Glutamate + Ammonia <=> ADP + Orthophosphate + L-Glutamine (R00253, EC 6.3.1.2). Catalysed by glutamine synthetase: glnA (ECNIH2_23300).
(2) L-Glutamine <=> Carbamoyl phosphate. 2 ATP + L-Glutamine + HCO3- + H2O <=> 2 ADP + Orthophosphate + L-Glutamate + Carbamoyl phosphate (R00575, EC 6.3.5.5). Catalysed by carbamoyl-phosphate synthase large subunit: carB (ECNIH2_04360); carbamoyl-phosphate synthase small subunit: ECNIH2_04355.
(3) Carbamoyl phosphate <=> L-Citrulline. Carbamoyl phosphate + L-Ornithine <=> Orthophosphate + L-Citrulline (R01398, EC 2.1.3.3). Catalysed by ornithine carbamoyltransferase: ECNIH2_03505, ECNIH2_03560.
(4) L-Citrulline <=> N-(L-Arginino)succinate. ATP + L-Citrulline + L-Aspartate <=> AMP + Diphosphate + N-(L-Arginino)succinate (R01954, EC 6.3.4.5). Catalysed by argininosuccinate synthase: ECNIH2_20655.
(5) N-(L-Arginino)succinate <=> L-Arginine. N-(L-Arginino)succinate <=> Fumarate + L-Arginine (R01086, EC 4.3.2.1). Catalysed by argininosuccinate lyase: ECNIH2_22865.
(6) L-Arginine <=> CO2 + Ammonia. Reaction R13308. No gene is listed for this step.

dTDP-L-Rha biosynthesis, Glc-1P => dTDP-L-Rha (module M00793, partly present)
(1) D-Glucose 1-phosphate <=> dTDP-glucose. dTTP + D-Glucose 1-phosphate <=> Diphosphate + dTDP-glucose (R02328, EC 2.7.7.24). Catalysed by glucose-1-phosphate thymidylyltransferase: ECNIH2_15040.
(2) dTDP-glucose <=> dTDP-4-oxo-6-deoxy-D-glucose. dTDP-glucose <=> dTDP-4-oxo-6-deoxy-D-glucose + H2O (R06513, EC 4.2.1.46). Catalysed by dTDP-glucose 4,6-dehydratase: ECNIH2_15045.
(3) dTDP-4-oxo-6-deoxy-D-glucose <=> dTDP-4-dehydro-beta-L-rhamnose. Reaction R06514. No gene is listed for this step.
(4) dTDP-4-dehydro-beta-L-rhamnose <=> dTDP-L-rhamnose. Reaction R02777. No gene is listed for this step.

Further reactions
* 3-Oxo-OPC8-CoA <=> OPC6-CoA. OPC6-CoA + Acetyl-CoA <=> CoA + 3-Oxo-OPC8-CoA (R07891, EC 2.3.1.16). Catalysed by acetyl-CoA acyltransferase: fadI (ECNIH2_16270), fadA (ECNIH2_22515).
* 3-Oxo-OPC6-CoA <=> OPC4-CoA. OPC4-CoA + Acetyl-CoA <=> CoA + 3-Oxo-OPC6-CoA (R07895, EC 2.3.1.16). Catalysed by acetyl-CoA acyltransferase: fadI, fadA.
* 3-Oxo-OPC4-CoA <=> (+)-7-Isojasmonic acid CoA. (+)-7-Isojasmonic acid CoA + Acetyl-CoA <=> CoA + 3-Oxo-OPC4-CoA (R07899, EC 2.3.1.16). Catalysed by acetyl-CoA acyltransferase: fadI, fadA.
* Acetyl-CoA <=> Acetoacetyl-CoA. 2 Acetyl-CoA <=> CoA + Acetoacetyl-CoA (R00238, EC 2.3.1.16, 2.3.1.9). Catalysed by acetyl-CoA C-acetyltransferase: ECNIH2_18605; acetyl-CoA acyltransferase: fadI, fadA.
* trans-Anhydromevalonate 5-phosphate <=> Isopentenyl phosphate. trans-Anhydromevalonate 5-phosphate <=> Isopentenyl phosphate + CO2 (R12895, EC 4.1.1.126). Catalysed by flavin prenyltransferase: ECNIH2_16155, ECNIH2_18105.
* (5S,6S)-6-Amino-5-hydroxycyclohexa-1,3-diene-1-carboxylate <=> (1R,6S)-6-Amino-5-oxocyclohex-2-ene-1-carboxylate (R09707, EC 5.3.3.17). Catalysed by trans-2,3-dihydro-3-hydroxyanthranilate isomerase: ECNIH2_10560.
* 2-Phosphoglycolate <=> Glycolate. 2-Phosphoglycolate + H2O <=> Glycolate + Orthophosphate (R01334, EC 3.1.3.18). Catalysed by phosphoglycolate phosphatase: ECNIH2_21625.
* Hydrogen peroxide <=> Oxygen. 2 Hydrogen peroxide <=> Oxygen + 2 H2O (R00009, EC 1.11.1.6). Catalysed by catalase: katE (ECNIH2_09705).
* Glyoxylate + L-Glutamate <=> 2-Oxoglutarate + Glycine. Glycine + 2-Oxoglutarate <=> Glyoxylate + L-Glutamate (R00372, EC 2.6.1.-). Catalysed by 2-aminoadipate transaminase: ECNIH2_17680.
* Glycine <=> L-Serine. 5,10-Methylenetetrahydrofolate + Glycine + H2O <=> Tetrahydrofolate + L-Serine (R00945, EC 2.1.2.1). Catalysed by glycine hydroxymethyltransferase: ECNIH2_17020.
* Hydroxypyruvate <=> D-Glycerate. D-Glycerate + NAD+ <=> Hydroxypyruvate + NADH + H+ (R01388, EC 1.1.1.81). Catalysed by glyoxylate/hydroxypyruvate/2-ketogluconate reductase: ECNIH2_01725; glyoxylate/hydroxypyruvate reductase: ghrA (ECNIH2_08900).
* Hydroxypyruvate <=> D-Glycerate. D-Glycerate + NADP+ <=> Hydroxypyruvate + NADPH + H+ (R01392, EC 1.1.1.79, 1.1.1.81). Catalysed by glyoxylate/hydroxypyruvate/2-ketogluconate reductase: ECNIH2_01725; glyoxylate/hydroxypyruvate reductase: ghrA.
* Glycine <=> Ammonia. Glycine + Tetrahydrofolate + NAD+ <=> 5,10-Methylenetetrahydrofolate + Ammonia + CO2 + NADH + H+ (R01221, EC 1.4.1.27). Catalysed by glycine cleavage system P protein (glycine dehydrogenase): ECNIH2_18845; dihydrolipoyl dehydrogenase: ECNIH2_04715; glycine cleavage system T protein (aminomethyltransferase): gcvT (ECNIH2_18855); glycine cleavage system H protein: ECNIH2_18850.
* D-Fructose 6-phosphate <=> D-Mannose 6-phosphate. D-Mannose 6-phosphate <=> D-Fructose 6-phosphate (R00772, EC 5.3.1.8). Catalysed by mannose-6-phosphate isomerase: ECNIH2_10365.
* D-Mannose 6-phosphate <=> D-Mannose 1-phosphate (R01818, EC 5.4.2.8). Catalysed by phosphomannomutase: ECNIH2_15055, ECNIH2_15125.
* D-Mannose 1-phosphate <=> GDP-mannose. GTP + D-Mannose 1-phosphate <=> Diphosphate + GDP-mannose (R00885, EC 2.7.7.13). Catalysed by mannose-1-phosphate guanylyltransferase: cpsB (ECNIH2_15060), cpsB (ECNIH2_15130).
* Anthraniloyl-CoA <=> 2-Methylquinolin-4-ol. Anthraniloyl-CoA + 2 Malonyl-CoA <=> 2-Methylquinolin-4-ol + 3 CO2 + 3 CoA (R12049, EC 2.3.1.-). Catalysed by acyl carrier protein: ECNIH2_09200, ECNIH2_22050, ECNIH2_22055.
* Indoleglycerol phosphate <=> Indole. Indoleglycerol phosphate <=> Indole + D-Glyceraldehyde 3-phosphate (R02340, EC 4.2.1.20). Catalysed by tryptophan synthase alpha chain: ECNIH2_12615; tryptophan synthase beta chain: ECNIH2_12610.
* L-Methionine <=> S-Adenosyl-L-methionine. Orthophosphate + Diphosphate + S-Adenosyl-L-methionine <=> ATP + L-Methionine + H2O (R00177, EC 2.5.1.6). Catalysed by S-adenosylmethionine synthetase: ECNIH2_19040.
* Prephenate <=> L-Arogenate. Oxaloacetate + L-Arogenate <=> L-Aspartate + Prephenate (R01731, EC 2.6.1.57). Catalysed by aromatic-amino-acid transaminase: ECNIH2_02490.
* L-Arogenate <=> L-Phenylalanine. L-Arogenate <=> L-Phenylalanine + H2O + CO2 (R00691, EC 4.2.1.51). Catalysed by chorismate mutase / prephenate dehydratase: pheA.
* L-Lysine <=> Cadaverine. L-Lysine <=> Cadaverine + CO2 (R00462, EC 4.1.1.18). Catalysed by lysine decarboxylase: ECNIH2_05080.
* L-Glutamate + L-Cysteine => gamma-L-Glutamyl-L-cysteine. ATP + L-Glutamate + L-Cysteine <=> ADP + Orthophosphate + gamma-L-Glutamyl-L-cysteine (R00894, EC 6.3.2.2). Catalysed by glutamate---cysteine ligase: ECNIH2_17835.
* trans,trans-Farnesyl diphosphate <=> di-trans,poly-cis-Undecaprenyl diphosphate. trans,trans-Farnesyl diphosphate + 8 Isopentenyl diphosphate <=> di-trans,poly-cis-Undecaprenyl diphosphate + 8 Diphosphate (R06447, EC 2.5.1.31). Catalysed by undecaprenyl diphosphate synthase: ECNIH2_05020.
* trans,trans-Farnesyl diphosphate <=> all-trans-Octaprenyl diphosphate. trans,trans-Farnesyl diphosphate + 5 Isopentenyl diphosphate <=> all-trans-Octaprenyl diphosphate + 5 Diphosphate (R09248, EC 2.5.1.90). Catalysed by octaprenyl-diphosphate synthase: ECNIH2_20735.
* Acyl-carrier protein + Malonyl-CoA <=> Malonyl-[acyl-carrier protein]. Malonyl-CoA + Acyl-carrier protein <=> CoA + Malonyl-[acyl-carrier protein] (R01626, EC 2.3.1.39). Catalysed by [acyl-carrier-protein] S-malonyltransferase: ECNIH2_09190.
* Acetyl-CoA <=> Malonyl-CoA. ATP + Acetyl-CoA + HCO3- <=> ADP + Orthophosphate + Malonyl-CoA (R00742, EC 6.4.1.2). Catalysed by acetyl-CoA carboxylase, biotin carboxylase subunit: ECNIH2_21100; acetyl-CoA carboxylase carboxyl transferase subunit alpha: ECNIH2_05075; acetyl-CoA carboxylase carboxyl transferase subunit beta: ECNIH2_16180; acetyl-CoA carboxylase biotin carboxyl carrier protein: ECNIH2_21095.
* Acetate <=> Acetyl-CoA. ATP + Acetate + CoA <=> AMP + Diphosphate + Acetyl-CoA (R00235, EC 6.2.1.1). Catalysed by acetyl-CoA synthetase: ECNIH2_02585.
* Propanoyl-CoA + Acetyl-CoA <=> 2-Methylacetoacetyl-CoA. Propanoyl-CoA + Acetyl-CoA <=> CoA + 2-Methylacetoacetyl-CoA (R00927, EC 2.3.1.16). Catalysed by acetyl-CoA acyltransferase: fadI, fadA.
* cis-beta-D-Glucosyl-2-hydroxycinnamate <=> cis-2-Hydroxycinnamate. cis-beta-D-Glucosyl-2-hydroxycinnamate + H2O <=> cis-2-Hydroxycinnamate + D-Glucose (R04998, EC 3.2.1.21). Catalysed by beta-glucosidase: ECNIH2_15490.
* Acetaldehyde <=> Acetate. Acetaldehyde + NADP+ + H2O <=> Acetate + NADPH + H+ (R00711, EC 1.2.1.-). Catalysed by aldehyde dehydrogenase: ECNIH2_22650.
* Malonyl-CoA <=> Dodecanoyl-[acyl-carrier protein]. Malonyl-CoA + Acetyl-CoA <=> Dodecanoyl-[acyl-carrier protein] (R11671). Catalysed by 3-oxoacyl-[acyl-carrier protein] reductase: ECNIH2_06725, fabG (ECNIH2_09195), fabG (ECNIH2_22110); enoyl-[acyl-carrier protein] reductase I: ECNIH2_12385; [acyl-carrier-protein] S-malonyltransferase: ECNIH2_09190.
* L-Aspartate <=> Oxaloacetate. L-Aspartate + 2-Oxoglutarate <=> Oxaloacetate + L-Glutamate (R00355, EC 2.6.1.1). Catalysed by aspartate aminotransferase: ECNIH2_08510.
* Oxaloacetate <=> Phosphoenolpyruvate. ATP + Oxaloacetate <=> ADP + Phosphoenolpyruvate + CO2 (R00341, EC 4.1.1.49). Catalysed by phosphoenolpyruvate carboxykinase (ATP): ECNIH2_21715.
* Pyruvate <=> Phosphoenolpyruvate. ATP + Pyruvate + H2O <=> AMP + Phosphoenolpyruvate + Orthophosphate (R00199, EC 2.7.9.2). Catalysed by pyruvate, water dikinase: ECNIH2_09875.
* Pyruvate <=> Phosphoenolpyruvate. ATP + Pyruvate <=> ADP + Phosphoenolpyruvate (R00200, EC 2.7.1.40). Catalysed by pyruvate kinase: ECNIH2_10020, ECNIH2_13445.
* Pyruvate <=> Acetyl-CoA. Pyruvate + CoA + NAD+ <=> Acetyl-CoA + CO2 + NADH + H+ (R00209, EC 1.2.1.104). Catalysed by pyruvate dehydrogenase E1 component: aceE (ECNIH2_04705); dihydrolipoyl dehydrogenase: ECNIH2_04715; pyruvate dehydrogenase E2 component (dihydrolipoyllysine-residue acetyltransferase): aceF (ECNIH2_04710).
* Pyruvate <=> Acetyl-CoA. 2 Reduced ferredoxin + Acetyl-CoA + CO2 + 2 H+ <=> 2 Oxidized ferredoxin + Pyruvate + CoA (R01196, EC 1.2.7.1). Catalysed by pyruvate-ferredoxin/flavodoxin oxidoreductase: ECNIH2_12150.
* 4-Coumarate <=> 4-Hydroxystyrene. 4-Coumarate <=> 4-Hydroxystyrene + CO2 (R02952, EC 4.1.1.102). Catalysed by flavin prenyltransferase: ECNIH2_16155, ECNIH2_18105.
* Sinapyl alcohol <=> Syringyl lignin (R03919, EC 1.11.1.21). Catalysed by catalase-peroxidase: ECNIH2_22900.
* Dopamine <=> 3,4-Dihydroxyphenylacetaldehyde. Dopamine + H2O + Oxygen <=> 3,4-Dihydroxyphenylacetaldehyde + Ammonia + Hydrogen peroxide (R04300, EC 1.4.3.21). Catalysed by primary-amine oxidase: tynA (ECNIH2_10890).
* L-Tyrosine <=> 3-(4-Hydroxyphenyl)pyruvate. L-Tyrosine + 2-Oxoglutarate <=> 3-(4-Hydroxyphenyl)pyruvate + L-Glutamate (R00734, EC 2.6.1.1, 2.6.1.57, 2.6.1.9). Catalysed by aspartate aminotransferase: ECNIH2_08510; histidinol-phosphate aminotransferase: ECNIH2_14995; aromatic-amino-acid transaminase: ECNIH2_02490.
* Coniferyl alcohol <=> Guaiacyl lignin (R02596, EC 1.11.1.21). Catalysed by catalase-peroxidase: ECNIH2_22900.
* 4-Coumaryl alcohol <=> p-Hydroxyphenyl lignin (R04007, EC 1.11.1.21). Catalysed by catalase-peroxidase: ECNIH2_22900.
* Dimethylallyl diphosphate <=> tRNA containing 6-isopentenyladenosine. Dimethylallyl diphosphate + tRNA adenine <=> Diphosphate + tRNA containing 6-isopentenyladenosine (R01122, EC 2.5.1.75). Catalysed by tRNA dimethylallyltransferase: miaA (ECNIH2_03040).
* Dimethylallyl diphosphate <=> 1-Hydroxy-2-methyl-2-butenyl 4-diphosphate. Dimethylallyl diphosphate + 2 Oxidized ferredoxin + H2O <=> 1-Hydroxy-2-methyl-2-butenyl 4-diphosphate + 2 Reduced ferredoxin + 2 H+ (R08210, EC 1.17.7.4). Catalysed by 4-hydroxy-3-methylbut-2-en-1-yl diphosphate reductase: ispH.
* Menaquinone <=> Menaquinol. Menaquinone + H+ + NADH <=> Menaquinol + NAD+ (R02964, EC 1.6.5.2). Catalysed by NAD(P)H dehydrogenase (quinone): ECNIH2_08765; NAD(P)H dehydrogenase (quinone): ECNIH2_03225.
* Isochorismate <=> (2S,3S)-2,3-Dihydro-2,3-dihydroxybenzoate. Isochorismate + H2O <=> (2S,3S)-2,3-Dihydro-2,3-dihydroxybenzoate + Pyruvate (R03037, EC 3.3.2.1). Catalysed by bifunctional isochorismate lyase / aryl carrier protein: ECNIH2_06690.
* (2S,3S)-2,3-Dihydro-2,3-dihydroxybenzoate <=> 2,3-Dihydroxybenzoate. (2S,3S)-2,3-Dihydro-2,3-dihydroxybenzoate + NAD+ <=> 2,3-Dihydroxybenzoate + NADH + H+ (R01505, EC 1.3.1.28). Catalysed by 2,3-dihydro-2,3-dihydroxybenzoate dehydrogenase: ECNIH2_06695.
* 2,3-Dihydroxybenzoate <=> Enterochelin. 6 ATP + 3 2,3-Dihydroxybenzoate + 3 L-Serine <=> Enterochelin + 6 AMP + 6 Diphosphate (R07644, EC 6.3.2.14). Catalysed by bifunctional isochorismate lyase / aryl carrier protein: ECNIH2_06690; enterobactin synthetase component D / holo-[acyl-carrier protein] synthase: ECNIH2_06630; 2,3-dihydroxybenzoate---[aryl-carrier protein] ligase: entE (ECNIH2_06685); L-serine---[L-seryl-carrier protein] ligase: entF (ECNIH2_06650).
* Phylloquinol <=> Phylloquinone. Phylloquinone + NADH + H+ <=> Phylloquinol + NAD+ (R03816, EC 1.6.5.2). Catalysed by NAD(P)H dehydrogenase (quinone): ECNIH2_08765; NAD(P)H dehydrogenase (quinone): ECNIH2_03225.
* (S)-2-Acetolactate <=> (R)-Acetoin. (S)-2-Acetolactate <=> (R)-Acetoin + CO2 (R02948, EC 4.1.1.5). Catalysed by acetolactate decarboxylase: ECNIH2_06520.
* Diacetyl <=> (S)-Acetoin. Diacetyl + NADH + H+ <=> (S)-Acetoin + NAD+ (R09078, EC 1.1.1.304). Catalysed by meso-butanediol dehydrogenase / (S,S)-butanediol dehydrogenase / diacetyl reductase: ECNIH2_06530, ECNIH2_24830.
* L-Valine <=> 3-Methyl-2-oxobutanoic acid. L-Valine + Pyruvate <=> 3-Methyl-2-oxobutanoic acid + L-Alanine (R01215, EC 2.6.1.66). Catalysed by valine--pyruvate aminotransferase: avtA (ECNIH2_22580); alanine-synthesizing transaminase: ECNIH2_16025.
* 2-Oxoglutarate <=> Succinyl-CoA. 2-Oxoglutarate + CoA + NAD+ <=> Succinyl-CoA + CO2 + NADH + H+ (R08549, EC 1.2.1.105). Catalysed by 2-oxoglutarate dehydrogenase E1 component: ECNIH2_07305; dihydrolipoyl dehydrogenase: ECNIH2_04715; 2-oxoglutarate dehydrogenase E2 component (dihydrolipoamide succinyltransferase): ECNIH2_07310.
* L-Glutamate <=> 2-Oxoglutarate. 2 L-Glutamate + NADP+ <=> L-Glutamine + 2-Oxoglutarate + NADPH + H+ (R00114, EC 1.4.1.13). Catalysed by glutamate synthase (NADPH) large chain: gltB (ECNIH2_20900); glutamate synthase (NADPH) small chain: ECNIH2_20905.
* L-Glutamate <=> L-Glutamyl 5-phosphate. ATP + L-Glutamate <=> ADP + L-Glutamyl 5-phosphate (R00239, EC 2.7.2.11). Catalysed by glutamate 5-kinase: ECNIH2_05365.
* L-Glutamate <=> N-Acetyl-L-glutamate. Acetyl-CoA + L-Glutamate <=> CoA + N-Acetyl-L-glutamate (R00259, EC 2.3.1.1). Catalysed by amino-acid N-acetyltransferase: ECNIH2_18410.
* N-Acetyl-L-glutamate <=> N-Acetyl-L-glutamate 5-phosphate. ATP + N-Acetyl-L-glutamate <=> ADP + N-Acetyl-L-glutamate 5-phosphate (R02649, EC 2.7.2.8). Catalysed by acetylglutamate kinase: ECNIH2_22870.
* L-Glutamate + L-Aspartate 4-semialdehyde <=> 2-Oxoglutarate + L-2,4-Diaminobutanoate (R06977, EC 2.6.1.76). Catalysed by diaminobutyrate-2-oxoglutarate transaminase: ECNIH2_15400.
* Links L-2,4-Diaminobutanoate and 1,3-Diaminopropane. L-2,4-Diaminobutanoate <=> 1,3-Diaminopropane + CO2 (R07650, EC 4.1.1.86). Catalysed by L-2,4-diaminobutyrate decarboxylase: ECNIH2_15405.
* Uroporphyrinogen I <=> Coproporphyrinogen I. Uroporphyrinogen I <=> Coproporphyrinogen I + 4 CO2 (R04972, EC 4.1.1.37). Catalysed by uroporphyrinogen decarboxylase: hemE.
* Heme <=> Heme O. Heme + H2O + trans,trans-Farnesyl diphosphate <=> Heme O + Diphosphate (R07411, EC 2.5.1.141). Catalysed by heme o synthase: ECNIH2_05865.
* 3-Phospho-D-glycerate <=> 3-Phospho-D-glyceroyl phosphate. ATP + 3-Phospho-D-glycerate <=> ADP + 3-Phospho-D-glyceroyl phosphate (R01512, EC 2.7.2.3). Catalysed by phosphoglycerate kinase: ECNIH2_18930.
* 3-Phospho-D-glycerate <=> 3-Phosphonooxypyruvate. 3-Phospho-D-glycerate + NAD+ <=> 3-Phosphonooxypyruvate + NADH + H+ (R01513, EC 1.1.1.95). Catalysed by D-3-phosphoglycerate dehydrogenase / 2-oxoglutarate reductase: ECNIH2_18890.
* L-Serine <=> Pyruvate. L-Serine <=> Pyruvate + Ammonia (R00220, EC 4.3.1.17, 4.3.1.19). Catalysed by L-serine dehydratase: ECNIH2_13245, ECNIH2_18340; threonine dehydratase: ECNIH2_20430, ECNIH2_22755.
* L-Serine <=> O-Phospho-L-serine. O-Phospho-L-serine + H2O <=> L-Serine + Orthophosphate (R00582, EC 3.1.3.3). Catalysed by phosphoserine phosphatase: serB (ECNIH2_04140).
* O-Phospho-L-serine <=> 3-Phosphonooxypyruvate. O-Phospho-L-serine + 2-Oxoglutarate <=> 3-Phosphonooxypyruvate + L-Glutamate (R04173, EC 2.6.1.52). Catalysed by phosphoserine aminotransferase: ECNIH2_08410.
* L-Serine <=> L-Cysteine. L-Serine + Hydrogen sulfide <=> L-Cysteine + H2O (R00891, EC 4.2.1.22). Catalysed by cystathionine beta-synthase: ECNIH2_10030.
* L-Serine <=> L-Cystathionine. L-Serine + L-Homocysteine <=> L-Cystathionine + H2O (R01290, EC 4.2.1.22). Catalysed by cystathionine beta-synthase: ECNIH2_10030.
* L-Cystathionine <=> L-Cysteine. L-Cystathionine + H2O <=> L-Cysteine + Ammonia + 2-Oxobutanoate (R01001, EC 4.4.1.1). Catalysed by cystathionine gamma-lyase: ECNIH2_10025.
* L-Cystathionine <=> L-Homocysteine. L-Cystathionine + H2O <=> L-Homocysteine + Ammonia + Pyruvate (R01286, EC 4.4.1.13). Catalysed by cysteine-S-conjugate beta-lyase: ECNIH2_19425; cysteine-S-conjugate beta-lyase: ECNIH2_10345, ECNIH2_20515.
* L-Homocysteine <=> L-Methionine. 5-Methyltetrahydrofolate + L-Homocysteine <=> Tetrahydrofolate + L-Methionine (R00946, EC 2.1.1.13). Catalysed by 5-methyltetrahydrofolate--homocysteine methyltransferase: metH (ECNIH2_02015).
* 2-(2'-Methylthio)ethylmalic acid <=> 3-(2'-Methylthio)ethylmalic acid (R08620, EC 4.2.1.170). Catalysed by 3-isopropylmalate/(R)-2-methylmalate dehydratase large subunit: ECNIH2_04505.
* 2-Oxo-5-methylthiopentanoic acid <=> Homomethionine. 2-Oxo-5-methylthiopentanoic acid + L-Amino acid <=> Homomethionine + 2-Oxo acid (R08622, EC 2.6.1.-). Catalysed by branched-chain amino acid aminotransferase: ECNIH2_22765.
* L-Homocysteine <=> L-Methionine. 5-Methyltetrahydropteroyltri-L-glutamate + L-Homocysteine <=> Tetrahydropteroyltri-L-glutamate + L-Methionine (R04405, EC 2.1.1.14). Catalysed by 5-methyltetrahydropteroyltriglutamate--homocysteine methyltransferase: ECNIH2_01635, ECNIH2_11050.
* L-Homocysteine <=> L-Methionine. S-Methyl-L-methionine + L-Homocysteine <=> 2 L-Methionine (R11063, EC 2.1.1.10). Catalysed by homocysteine S-methyltransferase: ECNIH2_05485.
* D-Glycerate <=> 2-Phospho-D-glycerate. D-Glycerate + ATP <=> 2-Phospho-D-glycerate + ADP (R08572, EC 2.7.1.165). Catalysed by glycerate 2-kinase: ECNIH2_18285, ECNIH2_20440.
* 2-Phospho-D-glycerate <=> Phosphoenolpyruvate. 2-Phospho-D-glycerate <=> Phosphoenolpyruvate + H2O (R00658, EC 4.2.1.11). Catalysed by enolase 1/2/3: eno (ECNIH2_18255).
* 2-Phospho-D-glycerate <=> 3-Phospho-D-glycerate (R01518, EC 5.4.2.11, 5.4.2.12). Catalysed by 2,3-bisphosphoglycerate-dependent phosphoglycerate mutase: gpmA (ECNIH2_07445); 2,3-bisphosphoglycerate-independent phosphoglycerate mutase: ECNIH2_01385; 2,3-bisphosphoglycerate-dependent phosphoglycerate mutase: ECNIH2_04185.
* Ammonia <=> Carbamoyl phosphate. ATP + Ammonia + HCO3- <=> ADP + Carbamoyl phosphate + H2O (R00150, EC 2.7.2.2). Catalysed by carbamate kinase: ECNIH2_03510, ECNIH2_17705.
* Ammonia <=> L-Glutamine. L-Glutamine + H2O <=> L-Glutamate + Ammonia (R00256, EC 3.5.1.2, 6.3.5.5). Catalysed by glutaminase: ECNIH2_11410; carbamoyl-phosphate synthase large subunit: carB; carbamoyl-phosphate synthase small subunit: ECNIH2_04355.
* L-Proline <=> (S)-1-Pyrroline-5-carboxylate. L-Proline + NAD+ <=> (S)-1-Pyrroline-5-carboxylate + NADH + H+ (R01248, EC 1.5.1.2). Catalysed by pyrroline-5-carboxylate reductase: ECNIH2_05590.
* L-Proline <=> (S)-1-Pyrroline-5-carboxylate. L-Proline + NADP+ <=> (S)-1-Pyrroline-5-carboxylate + NADPH + H+ (R01251, EC 1.5.1.2). Catalysed by pyrroline-5-carboxylate reductase: ECNIH2_05590.
* L-Proline <=> (S)-1-Pyrroline-5-carboxylate. L-Proline + Quinone <=> (S)-1-Pyrroline-5-carboxylate + Hydroquinone (R01253, EC 1.5.5.2). Catalysed by RHH-type transcriptional regulator, proline utilization regulon repressor / proline dehydrogenase / delta 1-pyrroline-5-carboxylate dehydrogenase: putA (ECNIH2_08830).
* ATP + Glycerol <=> ADP + sn-Glycerol 3-phosphate (R00847, EC 2.7.1.30). Catalysed by glycerol kinase: glpK (ECNIH2_22985).
* Links Glycerol and Glycerone. Glycerol + NAD+ <=> Glycerone + NADH + H+ (R01034, EC 1.1.1.6). Catalysed by glycerol dehydrogenase: gldA (ECNIH2_22895).
* ATP + Glycerone <=> ADP + Glycerone phosphate (R01011, EC 2.7.1.29). Catalysed by glycerone kinase: ECNIH2_20885.
* Phosphatidate <=> CDP-diacylglycerol. CDP-diacylglycerol + H2O <=> CMP + Phosphatidate (R01797, EC 3.6.1.26). Catalysed by CDP-diacylglycerol pyrophosphatase: ECNIH2_23020.
* CDP-diacylglycerol <=> Phosphatidylserine. CDP-diacylglycerol + L-Serine <=> CMP + Phosphatidylserine (R01800, EC 2.7.8.8). Catalysed by CDP-diacylglycerol---serine O-phosphatidyltransferase: pssA (ECNIH2_17330).
* Phosphatidylserine <=> Phosphatidylethanolamine. Phosphatidylserine <=> Phosphatidylethanolamine + CO2 (R02055, EC 4.1.1.65). Catalysed by phosphatidylserine decarboxylase: psd (ECNIH2_02985).
* Phosphatidate <=> CDP-diacylglycerol. CTP + Phosphatidate <=> Diphosphate + CDP-diacylglycerol (R01799, EC 2.7.7.41). Catalysed by phosphatidate cytidylyltransferase: cdsA (ECNIH2_05025).
* Phosphatidate <=> 1-Acyl-sn-glycerol 3-phosphate. Phosphatidate + CoA <=> 1-Acyl-sn-glycerol 3-phosphate + Acyl-CoA (R02241, EC 2.3.1.51). Catalysed by 1-acyl-sn-glycerol-3-phosphate acyltransferase: ECNIH2_19700.
* 1,2-Diacyl-sn-glycerol <=> Phosphatidate. ATP + 1,2-Diacyl-sn-glycerol <=> ADP + Phosphatidate (R02240, EC 2.7.1.107). Catalysed by diacylglycerol kinase (ATP): ECNIH2_02145.
* Phosphatidylcholine <=> (9Z,12Z,15Z)-Octadecatrienoic acid. Phosphatidylcholine + H2O <=> 1-Acyl-sn-glycero-3-phosphocholine + (9Z,12Z,15Z)-Octadecatrienoic acid (R07859, EC 3.1.1.4). Catalysed by phospholipase A1/A2: ECNIH2_01595.
